A KEGG organism pathway
Organism: Buchnera aphidicola W106 (Myzus persicae) (Prokaryotes > Bacteria > Enterobacteria > Buchnera)
The steps and any description are KEGG's general ones. This genome's genes are matched to them by orthology.

Reaction sequence 1 (genes listed for only part of it)
(1) Pyruvate => (R)-2-Methylmalate. Reaction R07399. No gene is listed for this step.
(2) (R)-2-Methylmalate <=> 2-Methylmaleate. (R)-2-Methylmalate <=> 2-Methylmaleate + H2O (R03896, EC 4.2.1.35). Catalysed by 3-isopropylmalate/(R)-2-methylmalate dehydratase large subunit: leuC (BUMPW106pLeu00006); 3-isopropylmalate/(R)-2-methylmalate dehydratase small subunit: leuD (BUMPW106pLeu00007).
(3) 2-Methylmaleate <=> D-erythro-3-Methylmalate. 2-Methylmaleate + H2O <=> D-erythro-3-Methylmalate (R03898, EC 4.2.1.35). Catalysed by 3-isopropylmalate/(R)-2-methylmalate dehydratase large subunit: leuC; 3-isopropylmalate/(R)-2-methylmalate dehydratase small subunit: leuD.
(4) D-erythro-3-Methylmalate <=> 2-Oxobutanoate. 2-Oxobutanoate + CO2 + NADH + H+ <=> D-erythro-3-Methylmalate + NAD+ (R00994, EC 1.1.1.85). Catalysed by 3-isopropylmalate dehydrogenase: leuB (BUMPW106pLeu00005).

Further reactions
  Pyruvate => (S)-2-Acetolactate. (S)-2-Acetolactate + CO2 <=> 2 Pyruvate (R00226, EC 2.2.1.6). Catalysed by acetolactate synthase I/II/III large subunit: ilvi (BUMPW106_CDS00368); acetolactate synthase I/III small subunit: ilvh (BUMPW106_CDS00369).

This pathway is C5-Branched dibasic acid metabolism - Buchnera aphidicola W106 (Myzus persicae).
KEGG pathway bapw00660
Class: Metabolism > Carbohydrate metabolism
